Membrane Lipid Metabolism in an organism or community that the file does not name
Subsystem of SRR9206106.asm1 (Gibbons-Lab/2021_microbiome_course_data), a genome-scale metabolic model of an organism or community that the file does not name. It holds 38 reactions and 14 genes.
The model file names no subsystems; reactions are grouped by the subsystem or pathway that their identifiers have in BiGG, VMH, KEGG or MetaCyc, so a group may be only a fragment of its pathway.

1. Acyl-CoA dehydrogenase (hexanoyl-CoA) (ACOAD2f), EC 1.3.99.3
   FAD + Hexanoyl-CoA (n-C6:0CoA) <=> FADH2 + Trans-Hex-2-enoyl-CoA  (cytosol)
   Genes: k141_9_29
   MetaNetX MNXR95303

2. 3-hydroxyacyl-CoA dehydratase (3-hydroxyhexanoyl-CoA) (ECOAH2), EC 4.2.1.17, 4.2.1.74
   (S)-3-Hydroxyhexanoyl-CoA <=> H2O + Trans-Hex-2-enoyl-CoA  (cytosol)
   Genes: k141_92_87
   Rhea 30547, 30548; KEGG R04749; MetaNetX MNXR97886

3. Acyl-CoA dehydrogenase (octanoyl-CoA) (ACOAD3f), EC 1.3.3.6, 1.3.8.7, 1.3.8.8, 1.3.99.-, 1.3.99.3
   FAD + Octanoyl-CoA (n-C8:0CoA) <=> FADH2 + Trans-Oct-2-enoyl-CoA  (cytosol)
   Genes: k141_9_29
   Rhea 30943, 30944; KEGG R03777; MetaNetX MNXR95304

4. 3-hydroxyacyl-CoA dehydratase (3-hydroxyoctanoyl-CoA) (ECOAH3), EC 4.2.1.17, 4.2.1.74
   (S)-3-Hydroxyoctanoyl-CoA <=> H2O + Trans-Oct-2-enoyl-CoA  (cytosol)
   Genes: k141_92_87
   Rhea 31199, 31200; KEGG R04746; MetaNetX MNXR97888

5. Acyl-CoA dehydrogenase (decanoyl-CoA) (ACOAD4f), EC 1.3.99.3
   Decanoyl-CoA (n-C10:0CoA) + FAD <=> Trans-Dec-2-enoyl-CoA + FADH2  (cytosol)
   Genes: k141_9_29
   MetaNetX MNXR95298

6. 3-hydroxyacyl-CoA dehydratase (3-hydroxydecanoyl-CoA) (ECOAH4), EC 4.2.1.17, 4.2.1.74
   (S)-3-Hydroxydecanoyl-CoA <=> Trans-Dec-2-enoyl-CoA + H2O  (cytosol)
   Genes: k141_92_87
   Rhea 31191, 31192; KEGG R04744; MetaNetX MNXR97889

7. Acyl-CoA dehydrogenase (dodecanoyl-CoA) (ACOAD5f), EC 1.3.3.6, 1.3.8.7, 1.3.8.8, 1.3.99.-, 1.3.99.3
   Dodecanoyl-CoA (n-C12:0CoA) + FAD <=> Trans-Dodec-2-enoyl-CoA + FADH2  (cytosol)
   Genes: k141_9_29
   Rhea 31039, 31040; KEGG R03857; MetaNetX MNXR95299

8. 3-hydroxyacyl-CoA dehydratase (3-hydroxydodecanoyl-CoA) (ECOAH5), EC 4.2.1.17, 4.2.1.74
   (S)-3-Hydroxydodecanoyl-CoA <=> Trans-Dodec-2-enoyl-CoA + H2O  (cytosol)
   Genes: k141_92_87
   Rhea 31075, 31076; KEGG R04170; MetaNetX MNXR97890

9. Acyl-CoA dehydrogenase (tetradecanoyl-CoA) (ACOAD6f), EC 1.3.3.6, 1.3.8.7, 1.3.8.8, 1.3.8.9, 1.3.99.-, 1.3.99.3
   FAD + Tetradecanoyl-CoA (n-C14:0CoA) <=> FADH2 + Trans-Tetradec-2-enoyl-CoA  (cytosol)
   Genes: k141_9_29
   Rhea 28358, 28359; KEGG R03990; MetaNetX MNXR95300

10. 3-cis-2-trans-enoyl-CoA isomerase (CTECOAI6), EC 5.3.3.8
   Tetradecenoyl-CoA (n-C14:1CoA) <=> Trans-Tetradec-2-enoyl-CoA  (cytosol)
   Genes: k141_92_87
   MetaNetX MNXR96940

11. 3-hydroxyacyl-CoA dehydratase (3-hydroxytetradecanoyl-CoA) (ECOAH6), EC 4.2.1.17, 4.2.1.74
   (S)-3-Hydroxytetradecanoyl-CoA <=> H2O + Trans-Tetradec-2-enoyl-CoA  (cytosol)
   Genes: k141_92_87
   Rhea 31171, 31172; KEGG R04740; MetaNetX MNXR97891

12. Acyl-CoA dehydrogenase (octadecanoyl-CoA) (ACOAD8f)
   FAD + Stearoyl-CoA (n-C18:0CoA) <=> FADH2 + Trans-Octadec-2-enoyl-CoA  (cytosol)
   Genes: k141_9_29
   Rhea 40843, 40844; MetaNetX MNXR95317

13. 3-cis-2-trans-enoyl-CoA isomerase (CTECOAI8), EC 5.3.3.8
   Octadecenoyl-CoA (n-C18:1CoA) <=> Trans-Octadec-2-enoyl-CoA  (cytosol)
   Genes: k141_92_87
   MetaNetX MNXR96942

14. 3-hydroxyacyl-CoA dehydratase (3-hydroxyoctadecanoyl-CoA) (ECOAH8), EC 4.2.1.134, 4.2.1.17
   (S)-3-Hydroxyoctadecanoyl-CoA <=> H2O + Trans-Octadec-2-enoyl-CoA  (cytosol)
   Genes: k141_92_87
   MetaNetX MNXR97893

15. 3-cis-2-trans-enoyl-CoA isomerase (CTECOAI7), EC 5.3.3.8
   Hexadecenoyl-CoA (n-C16:1CoA) <=> Trans-Hexadec-2-enoyl-CoA  (cytosol)
   Genes: k141_92_87
   MetaNetX MNXR96941

16. Acyl-CoA dehydrogenase (hexadecanoyl-CoA) (ACOAD7f), EC 1.3.3.6, 1.3.8.7, 1.3.8.8, 1.3.8.9, 1.3.99.-, 1.3.99.3
   FAD + Palmitoyl-CoA (n-C16:0CoA) <=> FADH2 + Trans-Hexadec-2-enoyl-CoA  (cytosol)
   Genes: k141_9_29
   Rhea 30747, 30748; KEGG R01279; MetaNetX MNXR95301

17. 3-hydroxyacyl-CoA dehydratase (3-hydroxyhexadecanoyl-CoA) (ECOAH7), EC 4.2.1.17, 4.2.1.74
   (S)-3-Hydroxyhexadecanoyl-CoA <=> H2O + Trans-Hexadec-2-enoyl-CoA  (cytosol)
   Genes: k141_92_87
   Rhea 31163, 31164; KEGG R04738; MetaNetX MNXR97892

18. 3-hydroxyacyl-CoA dehydratase (3-hydroxybutanoyl-CoA) (ECOAH1), EC 4.2.1.150, 4.2.1.17, 4.2.1.55
   (S)-3-Hydroxybutanoyl-CoA <=> Crotonoyl-CoA + H2O  (cytosol)
   Genes: k141_92_87
   Rhea 26558, 26559; KEGG R03026; MetaNetX MNXR97883

19. Acyl-CoA dehydrogenase (butanoyl-CoA) (ACOAD1fr)
   Crotonoyl-CoA + FADH2 => Butanoyl-CoA + FAD  (cytosol)
   Genes: k141_9_27 or k141_9_28 or k141_9_29

20. Acetyl-CoA C-acyltransferase (butanoyl-CoA) (r) (ACACT2r), EC 2.3.1.16, 2.3.1.9
   Acetyl-CoA + Butanoyl-CoA <=> 3-Oxohexanoyl-CoA + CoA  (cytosol)
   Rhea 31111, 31112; KEGG R01177; MetaNetX MNXR95196

21. 3-hydroxyacyl-CoA dehydrogenase (3-oxohexanoyl-CoA) (HACD2), EC 1.1.1.211, 1.1.1.35
   3-Oxohexanoyl-CoA + H+ + NADH <=> (S)-3-Hydroxyhexanoyl-CoA + NAD+  (cytosol)
   Rhea 31143, 31144; KEGG R04748; MetaNetX MNXR100543

22. Acyl-CoA dehydrogenase (butanoyl-CoA) (ACOAD1f), EC 1.3.3.6, 1.3.8.1, 1.3.8.7, 1.3.99.-, 1.3.99.3
   Butanoyl-CoA + FAD => Crotonoyl-CoA + FADH2  (cytosol)
   Genes: k141_9_29
   Rhea 24004, 24005; KEGG R01175; MetaNetX MNXR95302

23. 3-hydroxyacyl-CoA dehydrogenase (3-oxooctanoyl-CoA) (HACD3), EC 1.1.1.211, 1.1.1.35
   3-Oxooctanoyl-CoA + H+ + NADH <=> (S)-3-Hydroxyoctanoyl-CoA + NAD+  (cytosol)
   Rhea 31195, 31196; KEGG R04745; MetaNetX MNXR100544

24. 3-hydroxyacyl-CoA dehydrogenase (3-oxooctadecanoyl-CoA) (HACD8i), EC 1.1.1.35
   (S)-3-Hydroxyoctadecanoyl-CoA + NAD+ => 3-Oxooctadecanoyl-CoA + H+ + NADH  (cytosol)
   Genes: k141_92_87
   MetaNetX MNXR100549

25. Acetyl-CoA acyltransferase (hexadecanoyl-CoA), (r) (ACACT8r)
   3-Oxooctadecanoyl-CoA + CoA <=> Acetyl-CoA + Palmitoyl-CoA (n-C16:0CoA)  (cytosol)
   Rhea 35279, 35280; MetaNetX MNXR95204

26. Acetyl-CoA C-acyltransferase (octanoyl-CoA) (r) (ACACT4r), EC 2.3.1.16, 2.3.1.9
   Acetyl-CoA + Octanoyl-CoA (n-C8:0CoA) <=> 3-Oxodecanoyl-CoA + CoA  (cytosol)
   Rhea 31087, 31088; KEGG R03778; MetaNetX MNXR95198

27. 3-hydroxyacyl-CoA dehydrogenase (3-oxodecanoyl-CoA) (HACD4), EC 1.1.1.211, 1.1.1.35
   3-Oxodecanoyl-CoA + H+ + NADH <=> (S)-3-Hydroxydecanoyl-CoA + NAD+  (cytosol)
   Rhea 31187, 31188; KEGG R04743; MetaNetX MNXR100545

28. Acetyl-CoA C-acyltransferase (decanoyl-CoA) (r) (ACACT5r), EC 2.3.1.9
   Acetyl-CoA + Decanoyl-CoA (n-C10:0CoA) <=> 3-Oxododecanoyl-CoA + CoA  (cytosol)
   MetaNetX MNXR95199

29. 3-hydroxyacyl-CoA dehydrogenase (3-oxododecanoyl-CoA) (HACD5), EC 1.1.1.211, 1.1.1.35
   3-Oxododecanoyl-CoA + H+ + NADH <=> (S)-3-Hydroxydodecanoyl-CoA + NAD+  (cytosol)
   Rhea 31179, 31180; KEGG R04741; MetaNetX MNXR100546

30. Acetyl-CoA C-acyltransferase (dodecanoyl-CoA) (r) (ACACT6r), EC 2.3.1.16, 2.3.1.9
   Acetyl-CoA + Dodecanoyl-CoA (n-C12:0CoA) <=> 3-Oxotetradecanoyl-CoA + CoA  (cytosol)
   Rhea 31091, 31092; KEGG R03858; MetaNetX MNXR95201

31. 3-hydroxyacyl-CoA dehydrogenase (3-oxotetradecanoyl-CoA) (HACD6), EC 1.1.1.211, 1.1.1.35
   3-Oxotetradecanoyl-CoA + H+ + NADH <=> (S)-3-Hydroxytetradecanoyl-CoA + NAD+  (cytosol)
   Rhea 31167, 31168; KEGG R04739; MetaNetX MNXR100547

32. Acetyl-CoA C-acyltransferase (tetradecanoyl-CoA) (r) (ACACT7r), EC 2.3.1.155, 2.3.1.16, 2.3.1.9
   Acetyl-CoA + Tetradecanoyl-CoA (n-C14:0CoA) <=> 3-Oxohexadecanoyl-CoA + CoA  (cytosol)
   Rhea 18161, 18162; KEGG R03991; MetaNetX MNXR95203

33. 3-hydroxyacyl-CoA dehydrogenase (3-oxohexadecanoyl-CoA) (HACD7), EC 1.1.1.211, 1.1.1.35
   3-Oxohexadecanoyl-CoA + H+ + NADH <=> (S)-3-Hydroxyhexadecanoyl-CoA + NAD+  (cytosol)
   Rhea 31159, 31160; KEGG R04737; MetaNetX MNXR100548

34. Acetyl-CoA carboxylase (ACCOAC), EC 6.4.1.2
   Acetyl-CoA + ATP + Bicarbonate => ADP + H+ + Malonyl CoA + Phosphate  (cytosol)
   Genes: k141_106_81 or k141_106_82 or k141_85_312 or k141_85_313 or k141_97_297 or (k141_105_50 and k141_85_313) or (k141_106_81 and k141_85_312) or (k141_106_82 and k141_85_312) or (k141_106_83 and k141_85_313) or (k141_85_311 and k141_85_313) or (k141_85_312 and k141_85_313) or (k141_85_312 and k141_97_297) or (k141_105_50 and k141_85_311 and k141_85_313)
   Rhea 11308, 11309; KEGG R00742; MetaNetX MNXR95219

35. Malonyl-CoA-ACP transacylase (MCOATA), EC 2.3.1.-, 2.3.1.0, 2.3.1.39, 2.3.1.85, 2.3.1.86
   Acyl carrier protein + Malonyl CoA <=> CoA + Malonyl-[acyl-carrier protein]  (cytosol)
   Genes: k141_97_216 or (k141_103_57 and k141_97_216)
   KEGG R01626; MetaNetX MNXR101421

36. Acetyl-CoA C-acyltransferase (3-oxovaleryl-CoA) (VCACT)
   Acetyl-CoA + Propanoyl-CoA <=> 3-Ocopentanoyl-CoA + CoA  (cytosol)
   MetaNetX MNXR105195

37. 3-hydroxyacyl-CoA dehydrogenase (3-hydroxyacyl-CoA dehydrogenase (3-oxovaleryl-CoA)) (HVCD)
   3-Ocopentanoyl-CoA + H+ + NADH <=> 3-Hydroxypentoyl-CoA + NAD+  (cytosol)
   MetaNetX MNXR100745

38. 3-hydroxyacyl-CoA dehydratase (3-hydroxypentanoyl-CoA) (VECOAH)
   3-Hydroxypentoyl-CoA <=> H2O + Pent-2-enoyl-CoA  (cytosol)
   Genes: k141_92_87
   MetaNetX MNXR105198

Genes: k141_106_81, k141_106_82, k141_85_312, k141_85_313, k141_97_297, k141_105_50, k141_106_83, k141_85_311, k141_9_29, k141_9_27, k141_9_28, k141_92_87, k141_97_216, k141_103_57